AGORA2 Staphylococcus aureus M1256: Tryptophan metabolism
Organism: Staphylococcus aureus M1256
9 reactions and 14 genes.

1. Acetyl Coenzyme A C-Acetyltransferase, EC 2.3.1.9
   2 Acetyl-CoA <-> Acetoacetyl-CoA + CoA  (cytosol)
   Genes: (WWG_RS04570 or WWG_RS05150 or WWG_RS16615) or (WWG_RS16615 or WWG_RS04570)
   Rhea 21039; KEGG R00238; MetaNetX MNXR95194

2. anthranilate synthase, EC 4.1.3.27
   chorismate + L-glutamine -> anthranilate + L-glutamate + H+ + Pyruvate  (cytosol)
   Genes: 1169271.3.1802_2.peg or 1169271.3.1803_1.peg
   MetaNetX MNXR32743

3. anthranilate phosphoribosyltransferase, EC 2.4.2.18
   anthranilate + 5-Phospho-alpha-D-ribose 1-diphosphate -> Diphosphate + N-(5-Phospho-D-ribosyl)anthranilate  (cytosol)
   Genes: 1169271.3.1801_5.peg
   MetaNetX MNXR68365

4. phosphoribosylanthranilate isomerase, EC 5.3.1.24
   N-(5-Phospho-D-ribosyl)anthranilate <-> 1-(2-Carboxyphenylamino)-1-deoxy-D-ribulose 5-phosphate  (cytosol)
   Genes: 1169271.3.1799_6.peg
   MetaNetX MNXR4422

5. indole-3-glycerol-phosphate synthase, EC 4.1.1.48
   1-(2-Carboxyphenylamino)-1-deoxy-D-ribulose 5-phosphate + H+ -> C-(3-Indolyl)-glycerol 3-phosphate + CO2 + H2O  (cytosol)
   Genes: 1169271.3.1800_9.peg
   MetaNetX MNXR3091

6. tryptophan synthase (indoleglycerol phosphate), EC 4.2.1.20
   C-(3-Indolyl)-glycerol 3-phosphate + L-serine -> Glyceraldehyde 3-phosphate + H2O + L-tryptophan  (cytosol)
   Genes: 1169271.3.1797_10.peg or 1169271.3.1798_11.peg
   MetaNetX MNXR7565

7. (1S,2R)-1-C-(indol-3-yl)glycerol 3-phosphate, EC 4.2.1.20
   C-(3-Indolyl)-glycerol 3-phosphate <-> Glyceraldehyde 3-phosphate + Indole  (cytosol)
   Genes: WWG_RS12845 and WWG_RS12840
   MetaNetX MNXR9546

8. tryptophan synthase (indole), EC 4.2.1.122, 4.2.1.20
   Indole + L-serine -> H2O + L-tryptophan  (cytosol)
   Genes: WWG_RS12840 and WWG_RS12845

9. anthranilate synthase 2, EC 4.1.3.27
   chorismate + Ammonium -> anthranilate + H2O + H+ + Pyruvate  (cytosol)
   Genes: WWG_RS12865 and WWG_RS12860
   MetaNetX MNXR81688

Genes: WWG_RS04570, WWG_RS05150, WWG_RS16615, 1169271.3.1801_5.peg, 1169271.3.1802_2.peg, 1169271.3.1803_1.peg, WWG_RS12865, WWG_RS12860, 1169271.3.1800_9.peg, 1169271.3.1799_6.peg, 1169271.3.1797_10.peg, 1169271.3.1798_11.peg, WWG_RS12840, WWG_RS12845